AGORA2 Enterococcus faecalis ATCC 27959: Alanine and aspartate metabolism
Organism: Enterococcus faecalis ATCC 27959
7 reactions and 8 genes.

- L-alanine + glyoxylate → Glycine + Pyruvate in the cytosol. Alanine glyoxylate aminotransferase (irreversible) (EC 2.6.1.44), encoded by UOA_RS14625 and UOA_RS14625.
- L-alanine ⇌ D-alanine in the cytosol. Alanine Racemase (EC 5.1.1.1), encoded by 1158676.3.501.peg.
- 2 D-alanine + ATP → ADP + D-Alanyl-D-alanine + H+ + phosphate in the cytosol. D-alanine--D-alanine ligase (EC 6.3.2.4), no gene assigned.
- N(omega)-(L-Arginino)succinate ⇌ L-arginine + Fumarate in the cytosol. Argininosuccinate Lyase (EC 4.3.2.1), encoded by 1158676.3.1686_25.peg.
- N-acetyl-L-aspartate(2-) + H2O → Acetate + L-aspartate in the cytosol. N-Acetyl-L-Aspartate Amidohydrolase (EC 3.5.1.15), encoded by UOA_RS15850.
- 2-Oxoglutarate + L-aspartate ⇌ L-glutamate + Oxaloacetate in the cytosol. Aspartate Transaminase (EC 2.6.1.1), encoded by 1158676.3.1696.peg or 1158676.3.2695.peg or 1158676.3.540.peg.
- L-asparagine + H2O → L-aspartate + Ammonium in the cytosol. L-Asparagine Amidohydrolase / Cyanoamino Acid Metabolism / Nitrogen Metabolism Ec:3.5.1.1 Ec:3.5.1.38, encoded by 1158676.3.816_15.peg.